Path2Models BMID000000142038: Butanoate metabolism
Organism: Blochmannia vafer (strain BVAF)
4 reactions and 9 genes.
The model assigns no subsystems; reactions are grouped by the KEGG pathway of their KEGG reaction, so a group may be only a fragment of its pathway. Arrows are two-way because the pipeline did not curate directions.

- succinate(2-) + Ubiquinone <-> Ubiquinol + fumarate(2-) in the intracellular. Succinate:ubiquinone oxidoreductase (EC 1.3.5.1), encoded by BVAF_329 or BVAF_330 or BVAF_331 or BVAF_332.
- H(+) + 2 pyruvate <-> CO(2) + 2-acetyllactate in the intracellular. pyruvate:pyruvate acetaldehydetransferase (decarboxylating) (EC 2.2.1.6, 4.1.3.18), encoded by BVAF_594 or BVAF_595.
- H(+) + CO(2) + reduced ferredoxin + acetyl-CoA(4-) <-> CoA + oxidized ferredoxin + pyruvate in the intracellular. pyruvate:ferredoxin 2-oxidoreductase (CoA-acetylating) (EC 1.2.7.-, 1.2.7.1), encoded by BVAF_152 or BVAF_153 or BVAF_154.
- CoA + pyruvate <-> acetyl-CoA(4-) + formate in the intracellular. Acetyl-CoA:formate C-acetyltransferase (EC 1.97.1.4, 2.3.1.54), encoded by BVAF_152 or BVAF_153 or BVAF_154.

Genes: BVAF_594, BVAF_595, BVAF_152, BVAF_153, BVAF_154, BVAF_329, BVAF_330, BVAF_331, BVAF_332